AGORA2 Salmonella enterica subsp enterica serovar Montevideo str SARB30: Tryptophan metabolism
Organism: Salmonella enterica subsp enterica serovar Montevideo str SARB30
16 reactions and 27 genes.

reaction | equation | compartment | EC | gene rule | PMID
5-Hydroxy-L-Tryptophan Decarboxy-Lyase | 5-hydroxy-L-tryptophan + H+ → CO2 + Serotonin | cytosol | 4.1.1.28 | SEEM030_RS39110 or WP_001005549.1 | -
5-Hydroxykynurenamine Decarboxy-Lyase | 5-hydroxykynurenine + H+ → 5-Hydroxykynurenamine + CO2 | cytosol | 4.1.1.28 | WP_001005549.1 or SEEM030_RS39110 | -
Acetyl Coenzyme A C-Acetyltransferase | 2 Acetyl-CoA ⇌ Acetoacetyl-CoA + CoA | cytosol | 2.3.1.9 | (SEEM030_RS46140 or SEEM030_RS25195 or WP_001248116.1 or WP_000438778.1) or (SEEM030_RS46140 or WP_000665979.1 or SEEM030_RS25195 or SEEM030_RS28130) | -
anthranilate synthase | chorismate + L-glutamine → anthranilate + L-glutamate + H+ + Pyruvate | cytosol | 4.1.3.27 | 749947.3.3654_1.peg or 749947.3.3655_2_5.peg | -
anthranilate phosphoribosyltransferase | anthranilate + 5-Phospho-alpha-D-ribose 1-diphosphate → Diphosphate + N-(5-Phospho-D-ribosyl)anthranilate | cytosol | 2.4.2.18 | 749947.3.3655_2_5.peg | -
phosphoribosylanthranilate isomerase | N-(5-Phospho-D-ribosyl)anthranilate ⇌ 1-(2-Carboxyphenylamino)-1-deoxy-D-ribulose 5-phosphate | cytosol | 5.3.1.24 | 749947.3.3656_9_6.peg | -
indole-3-glycerol-phosphate synthase | 1-(2-Carboxyphenylamino)-1-deoxy-D-ribulose 5-phosphate + H+ → C-(3-Indolyl)-glycerol 3-phosphate + CO2 + H2O | cytosol | 4.1.1.48 | 749947.3.3656_9_6.peg | -
tryptophan synthase (indoleglycerol phosphate) | C-(3-Indolyl)-glycerol 3-phosphate + L-serine → Glyceraldehyde 3-phosphate + H2O + L-tryptophan | cytosol | 4.2.1.20 | 749947.3.3657_11.peg or 749947.3.3658_10.peg | -
(1S,2R)-1-C-(indol-3-yl)glycerol 3-phosphate | C-(3-Indolyl)-glycerol 3-phosphate ⇌ Glyceraldehyde 3-phosphate + Indole | cytosol | 4.2.1.20 | (SEEM030_RS41690 and SEEM030_RS41685) or SEEM030_RS36225 | -
tryptophan synthase (indole) | Indole + L-serine → H2O + L-tryptophan | cytosol | 4.2.1.122, 4.2.1.20 | (SEEM030_RS41690 and SEEM030_RS41685) or SEEM030_RS36225 | -
L-Tryptophan Decarboxy-Lyase | H+ + L-tryptophan → CO2 + Tryptamine | cytosol | 4.1.1.28 | WP_001005549.1 or SEEM030_RS39110 | -
anthranilate synthase 2 | chorismate + Ammonium → anthranilate + H2O + H+ + Pyruvate | cytosol | 4.1.3.27 | (SEEM030_RS41675 and SEEM030_RS41670) or (WP_000052223.1 or SEEM030_RS36245) | -
5-(2-Formylethyl)-4,6-dihydroxypicolinate: NADP+ Oxidoreductase | 5-(beta-Formylethyl)-4,6-dihydroxypicolinate + H2O + NADP+ ⇌ 5-(beta-Carboxyethyl)-4,6-dihydroxypicolinate + 2 H+ + NADPH | cytosol | - | WP_001289141.1 or WP_000799939.1 or SEEM030_RS27320 | -
5-(2-Formylethyl)-4,6-dihydroxypicolinate: NAD+ Oxidoreductase | 5-(beta-Formylethyl)-4,6-dihydroxypicolinate + H2O + NAD+ ⇌ 5-(beta-Carboxyethyl)-4,6-dihydroxypicolinate + 2 H+ + NADH | cytosol | - | WP_000799939.1 or SEEM030_RS27320 or WP_001289141.1 | -
Catalase | 2 3-hydroxyanthranilate + 4 O2 → Cinnavalininate + 2 Hydrogen peroxide + 4 H+ + 2 superoxide | cytosol | 1.11.1.6 | WP_000019118.1 or SEEM030_RS34560 or SEEM030_RS39165 | -
Picolinic Acid Decarboxylase | cis,cis-2-amino-3-(3-oxoprop-1-enyl)but-2-enedioate + H+ → 2-aminomuconate 6-semialdehyde(1-) + CO2 | cytosol | 4.1.1.45 | WP_001265689.1 | -

Genes: SEEM030_RS39110, WP_001005549.1, SEEM030_RS46140, SEEM030_RS25195, WP_001248116.1, WP_000438778.1, WP_000665979.1, SEEM030_RS28130, 749947.3.3655_2_5.peg, 749947.3.3654_1.peg, SEEM030_RS41675, SEEM030_RS41670, WP_000052223.1, SEEM030_RS36245, WP_001289141.1, WP_000799939.1, SEEM030_RS27320, WP_000019118.1, SEEM030_RS34560, SEEM030_RS39165, 749947.3.3656_9_6.peg, WP_001265689.1, 749947.3.3657_11.peg, 749947.3.3658_10.peg, SEEM030_RS41690, SEEM030_RS41685, SEEM030_RS36225